Sterol Metabolism in Komagataella phaffii GS115
Subsystem of pcSecPichia_NG (edkerk/pcSecYeastSpecies), a genome-scale metabolic model of Komagataella phaffii GS115. It holds 3 reactions.
The model file names no subsystems; reactions are grouped by the subsystem or pathway that their identifiers have in BiGG, VMH, KEGG or MetaCyc, so a group may be only a fragment of its pathway.

1. C-4 sterol methyl oxidase (4-methylzymosterol)
   2 H+ + 3 Oxygen + 3 NADPH + 4-methylzymosterol -> 4 H2O + 3 NADP + zymosterol intermediate 1 (4alpha-carboxy-5alpha-cholesta-8,24-dien-3beta-ol)  (cytoplasm)

2. C-3 sterol dehydrogenase (zymosterol), EC 5.3.3.1
   NAD+ + zymosterol intermediate 1 (4alpha-carboxy-5alpha-cholesta-8,24-dien-3beta-ol) -> CO2 + NADH + zymosterol intermediate 2  (cytoplasm)

3. C-3 sterol keto reductase (zymosterol)
   H+ + NADPH + zymosterol intermediate 2 -> NADP + zymosterol  (cytoplasm)